Reactions with no subsystem in an organism or community that the file does not name (part 2 of 2)
Subsystem of GEM_ADVE_OB3b (junwony/OB3b_GEM), a genome-scale metabolic model of an organism or community that the file does not name. It holds 176 reactions and 195 genes.

reaction | equation | compartment | EC | gene rule | PMID
13-methyl-tetra-decanoyl-ACP:malonyl-[acyl-carrier-protein] C-acyltransferase (decarboxylating) | Malonyl-acyl-carrierprotein- + 13-methyl-tetra-decanoyl-ACP => CO2 + ACP + 15-methyl-3-oxo-hexa-decanoyl-ACP | cytosol | 2.3.1.0 | ADVE02_v2_11830 and ADVE02_v2_11449 and ADVE02_v2_14383 and ADVE02_v2_12711 and ADVE02_v2_11400 and ADVE02_v2_30095 | -
15-methyl-3-oxo-hexa-decanoyl-ACP:NADP+ oxidoreductase | NADPH + H+ + 15-methyl-3-oxo-hexa-decanoyl-ACP <=> NADP + 15-methyl-3-hydroxy-hexa-decanoyl-ACP | cytosol | 1.1.1.0 | ADVE02_v2_20092 and ADVE02_v2_12828 and ADVE02_v2_11402 and ADVE02_v2_12476 | -
15-methyl-3-hydroxy-hexa-decanoyl-ACP hydro-lyase | 15-methyl-3-hydroxy-hexa-decanoyl-ACP => H2O + 15-methyl-trans-hexa-dec-2-enoyl-ACP | cytosol | 4.2.1.0 | - | -
15-methyl-trans-hexa-dec-2-enoyl-ACP:NAD+ oxidoreductase (A-specific) | NADH + H+ + 15-methyl-trans-hexa-dec-2-enoyl-ACP => NAD + 15-methyl-hexa-decanoyl-ACP | cytosol | 1.3.1.0 | ADVE02_v2_13177 and ADVE02_v2_11585 | -
4-methyl-3-oxo-pentanoyl-ACP:NADP+ oxidoreductase | NADPH + H+ + 4-methyl-3-oxo-pentanoyl-ACP <=> NADP + 4-methyl-3-hydroxy-pentanoyl-ACP | cytosol | 1.1.1.0 | ADVE02_v2_11402 and ADVE02_v2_20092 and ADVE02_v2_12828 and ADVE02_v2_12476 | -
4-methyl-3-hydroxy-pentanoyl-ACP hydro-lyase | 4-methyl-3-hydroxy-pentanoyl-ACP <=> H2O + 4-methyl-trans-pent-2-enoyl-ACP | cytosol | 4.2.1.0 | - | -
4-methyl-trans-pent-2-enoyl-ACP:NAD+ oxidoreductase (A-specific) | NADH + H+ + 4-methyl-trans-pent-2-enoyl-ACP => NAD + 4-methyl-pentanoyl-ACP | cytosol | 1.3.1.0 | ADVE02_v2_13177 and ADVE02_v2_11585 | -
4-methyl-pentanoyl-ACP:malonyl-[acyl-carrier-protein] C-acyltransferase (decarboxylating) | Malonyl-acyl-carrierprotein- + 4-methyl-pentanoyl-ACP => CO2 + ACP + 6-methyl-3-oxo-heptanoyl-ACP | cytosol | 2.3.1.0 | ADVE02_v2_11830 and ADVE02_v2_11449 and ADVE02_v2_14383 and ADVE02_v2_12711 and ADVE02_v2_11400 and ADVE02_v2_30095 | -
6-methyl-3-oxo-heptanoyl-ACP:NADP+ oxidoreductase | NADPH + H+ + 6-methyl-3-oxo-heptanoyl-ACP <=> NADP + 6-methyl-3-hydroxy-heptanoyl-ACP | cytosol | 1.1.1.0 | ADVE02_v2_20092 and ADVE02_v2_12828 and ADVE02_v2_11402 and ADVE02_v2_12476 | -
6-methyl-3-hydroxy-heptanoyl-ACP hydro-lyase | 6-methyl-3-hydroxy-heptanoyl-ACP <=> H2O + 6-methyl-trans-hept-2-enoyl-ACP | cytosol | 4.2.1.0 | - | -
6-methyl-trans-hept-2-enoyl-ACP:NAD+ oxidoreductase (A-specific) | NADH + H+ + 6-methyl-trans-hept-2-enoyl-ACP => NAD + 6-methyl-heptanoyl-ACP | cytosol | 1.3.1.0 | ADVE02_v2_13177 and ADVE02_v2_11585 | -
6-methyl-heptanoyl-ACP:malonyl-[acyl-carrier-protein] C-acyltransferase (decarboxylating) | Malonyl-acyl-carrierprotein- + 6-methyl-heptanoyl-ACP => CO2 + ACP + 8-methyl-3-oxo-nonanoyl-ACP | cytosol | 2.3.1.0 | ADVE02_v2_11830 and ADVE02_v2_11449 and ADVE02_v2_14383 and ADVE02_v2_12711 and ADVE02_v2_11400 and ADVE02_v2_30095 | -
8-methyl-3-oxo-nonanoyl-ACP:NADP+ oxidoreductase | NADPH + H+ + 8-methyl-3-oxo-nonanoyl-ACP <=> NADP + 8-methyl-3-hydroxy-nonanoyl-ACP | cytosol | 1.1.1.0 | ADVE02_v2_11402 and ADVE02_v2_20092 and ADVE02_v2_12828 and ADVE02_v2_12476 | -
8-methyl-3-hydroxy-nonanoyl-ACP hydro-lyase | 8-methyl-3-hydroxy-nonanoyl-ACP <=> H2O + 8-methyl-trans-non-2-enoyl-ACP | cytosol | 4.2.1.0 | - | -
8-methyl-trans-non-2-enoyl-ACP:NAD+ oxidoreductase (A-specific) | NADH + H+ + 8-methyl-trans-non-2-enoyl-ACP => NAD + 8-methyl-nonanoyl-ACP | cytosol | 1.3.1.0 | ADVE02_v2_13177 and ADVE02_v2_11585 | -
8-methyl-nonanoyl-ACP:malonyl-[acyl-carrier-protein] C-acyltransferase (decarboxylating) | Malonyl-acyl-carrierprotein- + 8-methyl-nonanoyl-ACP => CO2 + ACP + 10-methyl-3-oxo-undecanoyl-ACP | cytosol | 2.3.1.0 | ADVE02_v2_11830 and ADVE02_v2_11449 and ADVE02_v2_14383 and ADVE02_v2_12711 and ADVE02_v2_11400 and ADVE02_v2_30095 | -
10-methyl-3-oxo-undecanoyl-ACP:NADP+ oxidoreductase | NADPH + H+ + 10-methyl-3-oxo-undecanoyl-ACP <=> NADP + 10-methyl-3-hydroxy-undecanoyl-ACP | cytosol | 1.1.1.0 | ADVE02_v2_11402 and ADVE02_v2_20092 and ADVE02_v2_12828 and ADVE02_v2_12476 | -
10-methyl-3-hydroxy-undecanoyl-ACP hydro-lyase | 10-methyl-3-hydroxy-undecanoyl-ACP <=> H2O + 10-methyl-trans-undec-2-enoyl-ACP | cytosol | 4.2.1.0 | - | -
10-methyl-trans-undec-2-enoyl-ACP:NAD+ oxidoreductase (A-specific) | NADH + H+ + 10-methyl-trans-undec-2-enoyl-ACP => NAD + 10-methyl-undecanoyl-ACP | cytosol | 1.3.1.0 | ADVE02_v2_13177 and ADVE02_v2_11585 | -
10-methyl-undecanoyl-ACP:malonyl-[acyl-carrier-protein] C-acyltransferase (decarboxylating) | Malonyl-acyl-carrierprotein- + 10-methyl-undecanoyl-ACP => CO2 + ACP + 12-methyl-3-oxo-tridecanoyl-ACP | cytosol | 2.3.1.0 | ADVE02_v2_11830 and ADVE02_v2_11449 and ADVE02_v2_14383 and ADVE02_v2_12711 and ADVE02_v2_11400 and ADVE02_v2_30095 | -
12-methyl-3-oxo-tridecanoyl-ACP:NADP+ oxidoreductase | NADPH + H+ + 12-methyl-3-oxo-tridecanoyl-ACP <=> NADP + 12-methyl-3-hydroxy-tridecanoyl-ACP | cytosol | 1.1.1.0 | ADVE02_v2_11402 and ADVE02_v2_20092 and ADVE02_v2_12828 and ADVE02_v2_12476 | -
12-methyl-3-hydroxy-tridecanoyl-ACP hydro-lyase | 12-methyl-3-hydroxy-tridecanoyl-ACP <=> H2O + 12-methyl-trans-tridec-2-enoyl-ACP | cytosol | 4.2.1.0 | - | -
12-methyl-trans-tridec-2-enoyl-ACP:NAD+ oxidoreductase (A-specific) | NADH + H+ + 12-methyl-trans-tridec-2-enoyl-ACP => NAD + 12-methyl-tridecanoyl-ACP | cytosol | 1.3.1.0 | ADVE02_v2_13177 and ADVE02_v2_11585 | -
12-methyl-tridecanoyl-ACP:malonyl-[acyl-carrier-protein] C-acyltransferase (decarboxylating) | Malonyl-acyl-carrierprotein- + 12-methyl-tridecanoyl-ACP => CO2 + ACP + 14-methyl-3-oxo-pentadecanoyl-ACP | cytosol | 2.3.1.0 | ADVE02_v2_11830 and ADVE02_v2_11449 and ADVE02_v2_14383 and ADVE02_v2_12711 and ADVE02_v2_11400 and ADVE02_v2_30095 | -
14-methyl-3-oxo-pentadecanoyl-ACP:NADP+ oxidoreductase | NADPH + H+ + 14-methyl-3-oxo-pentadecanoyl-ACP <=> NADP + 14-methyl-3-hydroxy-pentadecanoyl-ACP | cytosol | 1.1.1.0 | ADVE02_v2_20092 and ADVE02_v2_12828 and ADVE02_v2_11402 and ADVE02_v2_12476 | -
14-methyl-3-hydroxy-pentadecanoyl-ACP hydro-lyase | 14-methyl-3-hydroxy-pentadecanoyl-ACP <=> H2O + 14-methyl-trans-pentadec-2-enoyl-ACP | cytosol | 4.2.1.0 | - | -
14-methyl-trans-pentadec-2-enoyl-ACP:NAD+ oxidoreductase (A-specific) | NADH + H+ + 14-methyl-trans-pentadec-2-enoyl-ACP => NAD + 14-methyl-pentadecanoyl-ACP | cytosol | 1.3.1.0 | ADVE02_v2_13177 and ADVE02_v2_11585 | -
4-methyl-3-oxo-hexanoyl-ACP:NADP+ oxidoreductase | NADPH + H+ + 4-methyl-3-oxo-hexanoyl-ACP <=> NADP + 4-methyl-3-hydroxy-hexanoyl-ACP | cytosol | 1.1.1.0 | ADVE02_v2_20092 and ADVE02_v2_12828 and ADVE02_v2_11402 and ADVE02_v2_12476 | -
4-methyl-3-hydroxy-hexanoyl-ACP hydro-lyase | 4-methyl-3-hydroxy-hexanoyl-ACP => 4-methyl-trans-hex-2-enoyl-ACP + H2O | cytosol | 4.2.1.0 | - | -
4-methyl-trans-hex-2-enoyl-ACP:NAD+ oxidoreductase (A-specific) | NADH + H+ + 4-methyl-trans-hex-2-enoyl-ACP => NAD + 4-methyl-hexanoyl-ACP | cytosol | 1.3.1.0 | ADVE02_v2_13177 and ADVE02_v2_11585 | -
4-methyl-hexanoyl-ACP:malonyl-[acyl-carrier-protein] C-acyltransferase (decarboxylating) | Malonyl-acyl-carrierprotein- + 4-methyl-hexanoyl-ACP => CO2 + ACP + 6-methyl-3-oxo-octanoyl-ACP | cytosol | 2.3.1.0 | ADVE02_v2_11830 and ADVE02_v2_11449 and ADVE02_v2_14383 and ADVE02_v2_12711 and ADVE02_v2_11400 and ADVE02_v2_30095 | -
6-methyl-3-oxo-octanoyl-ACP:NADP+ oxidoreductase | NADPH + H+ + 6-methyl-3-oxo-octanoyl-ACP <=> NADP + 6-methyl-3-hydroxy-octanoyl-ACP | cytosol | 1.1.1.0 | ADVE02_v2_20092 and ADVE02_v2_12828 and ADVE02_v2_11402 and ADVE02_v2_12476 | -
6-methyl-3-hydroxy-octanoyl-ACP hydro-lyase | 6-methyl-3-hydroxy-octanoyl-ACP => H2O + 6-methyl-trans-oct-2-enoyl-ACP | cytosol | 4.2.1.0 | - | -
6-methyl-trans-oct-2-enoyl-ACP:NAD+ oxidoreductase (A-specific) | NADH + H+ + 6-methyl-trans-oct-2-enoyl-ACP => NAD + 6-methyl-octanoyl-ACP | cytosol | 1.3.1.0 | ADVE02_v2_13177 and ADVE02_v2_11585 | -
6-methyl-octanoyl-ACP:malonyl-[acyl-carrier-protein] C-acyltransferase (decarboxylating) | Malonyl-acyl-carrierprotein- + 6-methyl-octanoyl-ACP => CO2 + ACP + 8-methyl-3-oxo-decanoyl-ACP | cytosol | 2.3.1.0 | ADVE02_v2_11830 and ADVE02_v2_11449 and ADVE02_v2_14383 and ADVE02_v2_12711 and ADVE02_v2_11400 and ADVE02_v2_30095 | -
8-methyl-3-oxo-decanoyl-ACP:NADP+ oxidoreductase | NADPH + H+ + 8-methyl-3-oxo-decanoyl-ACP <=> NADP + 8-methyl-3-hydroxy-decanoyl-ACP | cytosol | 1.1.1.0 | ADVE02_v2_11402 and ADVE02_v2_20092 and ADVE02_v2_12828 and ADVE02_v2_12476 | -
8-methyl-3-hydroxy-decanoyl-ACP hydro-lyase | 8-methyl-3-hydroxy-decanoyl-ACP => 8-methyl-trans-dec-2-enoyl-ACP + H2O | cytosol | 4.2.1.0 | - | -
8-methyl-trans-dec-2-enoyl-ACP:NAD+ oxidoreductase (A-specific) | NADH + H+ + 8-methyl-trans-dec-2-enoyl-ACP => NAD + 8-methyl-decanoyl-ACP | cytosol | 1.3.1.0 | ADVE02_v2_13177 and ADVE02_v2_11585 | -
8-methyl-decanoyl-ACP:malonyl-[acyl-carrier-protein] C-acyltransferase (decarboxylating) | Malonyl-acyl-carrierprotein- + 8-methyl-decanoyl-ACP => CO2 + ACP + 10-methyl-3-oxo-dodecanoyl-ACP | cytosol | 2.3.1.0 | ADVE02_v2_11830 and ADVE02_v2_11449 and ADVE02_v2_14383 and ADVE02_v2_12711 and ADVE02_v2_11400 and ADVE02_v2_30095 | -
10-methyl-3-oxo-dodecanoyl-ACP:NADP+ oxidoreductase | NADPH + H+ + 10-methyl-3-oxo-dodecanoyl-ACP <=> NADP + 10-methyl-3-hydroxy-dodecanoyl-ACP | cytosol | 1.1.1.0 | ADVE02_v2_20092 and ADVE02_v2_12828 and ADVE02_v2_11402 and ADVE02_v2_12476 | -
10-methyl-3-hydroxy-dodecanoyl-ACP hydro-lyase | 10-methyl-3-hydroxy-dodecanoyl-ACP => 10-methyl-trans-dodec-2-enoyl-ACP + H2O | cytosol | 4.2.1.0 | - | -
10-methyl-trans-dodec-2-enoyl-ACP:NAD+ oxidoreductase (A-specific) | NADH + H+ + 10-methyl-trans-dodec-2-enoyl-ACP => NAD + 10-methyl-dodecanoyl-ACP | cytosol | 1.3.1.0 | ADVE02_v2_13177 and ADVE02_v2_11585 | -
10-methyl-dodecanoyl-ACP:malonyl-[acyl-carrier-protein] C-acyltransferase (decarboxylating) | Malonyl-acyl-carrierprotein- + 10-methyl-dodecanoyl-ACP => CO2 + ACP + 12-methyl-3-oxo-tetra-decanoyl-ACP | cytosol | 2.3.1.0 | ADVE02_v2_11830 and ADVE02_v2_11449 and ADVE02_v2_14383 and ADVE02_v2_12711 and ADVE02_v2_11400 and ADVE02_v2_30095 | -
12-methyl-3-oxo-tetra-decanoyl-ACP:NADP+ oxidoreductase | NADPH + H+ + 12-methyl-3-oxo-tetra-decanoyl-ACP <=> NADP + 12-methyl-3-hydroxy-tetra-decanoyl-ACP | cytosol | 1.1.1.0 | ADVE02_v2_20092 and ADVE02_v2_12828 and ADVE02_v2_11402 and ADVE02_v2_12476 | -
12-methyl-3-hydroxy-tetra-decanoyl-ACP hydro-lyase | 12-methyl-3-hydroxy-tetra-decanoyl-ACP => H2O + 12-methyl-trans-tetra-dec-2-enoyl-ACP | cytosol | 4.2.1.0 | - | -
12-methyl-trans-tetra-dec-2-enoyl-ACP:NAD+ oxidoreductase (A-specific) | NADH + H+ + 12-methyl-trans-tetra-dec-2-enoyl-ACP => NAD + 12-methyl-tetra-decanoyl-ACP | cytosol | 1.3.1.0 | ADVE02_v2_13177 and ADVE02_v2_11585 | -
12-methyl-tetra-decanoyl-ACP:malonyl-[acyl-carrier-protein] C-acyltransferase (decarboxylating) | Malonyl-acyl-carrierprotein- + 12-methyl-tetra-decanoyl-ACP => CO2 + ACP + 14-methyl-3-oxo-hexa-decanoyl-ACP | cytosol | 2.3.1.0 | ADVE02_v2_11830 and ADVE02_v2_11449 and ADVE02_v2_14383 and ADVE02_v2_12711 and ADVE02_v2_11400 and ADVE02_v2_30095 | -
14-methyl-3-oxo-hexa-decanoyl-ACP:NADP+ oxidoreductase | NADPH + H+ + 14-methyl-3-oxo-hexa-decanoyl-ACP <=> NADP + 14-methyl-3-hydroxy-hexa-decanoyl-ACP | cytosol | 1.1.1.0 | ADVE02_v2_20092 and ADVE02_v2_12828 and ADVE02_v2_11402 and ADVE02_v2_12476 | -
14-methyl-3-hydroxy-hexa-decanoyl-ACP hydro-lyase | 14-methyl-3-hydroxy-hexa-decanoyl-ACP => 14-methyl-trans-hexa-dec-2-enoyl-ACP + H2O | cytosol | 4.2.1.0 | - | -
14-methyl-trans-hexa-dec-2-enoyl-ACP:NAD+ oxidoreductase (A-specific) | NADH + H+ + 14-methyl-trans-hexa-dec-2-enoyl-ACP => NAD + 14-methyl-hexa-decanoyl-ACP | cytosol | 1.3.1.0 | ADVE02_v2_13177 and ADVE02_v2_11585 | -
DNA replication | => DNA replication | cytosol | - | ADVE02_v2_13526 and ADVE02_v2_13540 and ADVE02_v2_13541 and ADVE02_v2_11547 and ADVE02_v2_10221 and ADVE02_v2_13862 and ADVE02_v2_10225 and ADVE02_v2_10378 and ADVE02_v2_11312 and ADVE02_v2_10436 and ADVE02_v2_10515 and ADVE02_v2_10179 and ADVE02_v2_11311 and ADVE02_v2_10061 and ADVE02_v2_14206 and ADVE02_v2_13863 and ADVE02_v2_13137 and ADVE02_v2_11009 and ADVE02_v2_14092 and ADVE02_v2_13789 and ADVE02_v2_11256 and ADVE02_v2_14373 and ADVE02_v2_10295 and ADVE02_v2_10652 and ADVE02_v2_13145 and ADVE02_v2_14170 | -
NAD kinase (dTTP) | NAD + TTP <=> NADP + H+ + dTDP | cytosol | 2.7.1.23 | ADVE02_v2_13233 | -
FACOAL150(anteiso) | ATP + CoA + fa4 => PPi + AMP + fa4coa | cytosol | 6.2.1.3 | ADVE02_v2_30026 and ADVE02_v2_12534 and ADVE02_v2_30029 and ADVE02_v2_11405 and ADVE02_v2_12278 and ADVE02_v2_30024 and ADVE02_v2_10271 and ADVE02_v2_12525 and ADVE02_v2_30027 | -
NCAIR synthetase and NCAIR mutase | ATP + H2CO3 + AIR => ADP + Phosphate + H+ + 5'-Phosphoribosyl-4-carboxy-5-aminoimidazole | cytosol | - | ADVE02_v2_10727 and ADVE02_v2_10728 | -
RNA transcription | => RNA transcription | cytosol | - | ADVE02_v2_10672 and ADVE02_v2_10864 and ADVE02_v2_14169 and ADVE02_v2_12308 and ADVE02_v2_13332 and ADVE02_v2_11489 and ADVE02_v2_10739 and ADVE02_v2_12499 and ADVE02_v2_11488 and ADVE02_v2_12792 | -
aldehyde dehydrogenase (aminoacetaldehyde, NAD) | H2O + NAD + Aminoacetaldehyde => NADH + Glycine + 2 H+ | cytosol | - | ADVE02_v2_12734 and ADVE02_v2_12055 | -
FACOAL170(anteiso) | ATP + CoA + fa12 => PPi + AMP + fa12coa | cytosol | 6.2.1.3 | ADVE02_v2_30026 and ADVE02_v2_12534 and ADVE02_v2_30029 and ADVE02_v2_11405 and ADVE02_v2_12278 and ADVE02_v2_30024 and ADVE02_v2_10271 and ADVE02_v2_12525 and ADVE02_v2_30027 | -
2-octaprenyl-6-methoxyphenol hydroxylase | O2 + 2-Octaprenyl-6-methoxyphenol => H2O + 2-Octaprenyl-6-methoxy-1,4-benzoquinone | cytosol | - | ADVE02_v2_10824 | -
Protein biosynthesis | => Protein biosynthesis | cytosol | - | ADVE02_v2_11098 and ADVE02_v2_12945 and ADVE02_v2_10910 and ADVE02_v2_10845 and ADVE02_v2_11563 and ADVE02_v2_13716 and ADVE02_v2_12948 and ADVE02_v2_11823 and ADVE02_v2_14176 and ADVE02_v2_12928 and ADVE02_v2_12990 and ADVE02_v2_12498 and ADVE02_v2_12465 and ADVE02_v2_12931 and ADVE02_v2_12925 and ADVE02_v2_12463 and ADVE02_v2_12929 and ADVE02_v2_12944 and ADVE02_v2_12800 and ADVE02_v2_11490 and ADVE02_v2_12752 and ADVE02_v2_12943 and ADVE02_v2_10427 and ADVE02_v2_12935 and ADVE02_v2_11769 and ADVE02_v2_12393 and ADVE02_v2_10723 and ADVE02_v2_14211 and ADVE02_v2_13333 and ADVE02_v2_12930 and ADVE02_v2_13836 and ADVE02_v2_10655 and ADVE02_v2_12933 and ADVE02_v2_12939 and ADVE02_v2_10233 and ADVE02_v2_10610 and ADVE02_v2_10186 and ADVE02_v2_12938 and ADVE02_v2_10959 and ADVE02_v2_10426 and ADVE02_v2_13859 and ADVE02_v2_12946 and ADVE02_v2_11513 and ADVE02_v2_11514 and ADVE02_v2_12940 and ADVE02_v2_11840 and ADVE02_v2_11672 and ADVE02_v2_13397 and ADVE02_v2_10829 and ADVE02_v2_14258 and ADVE02_v2_12941 and ADVE02_v2_12924 and ADVE02_v2_10198 and ADVE02_v2_10321 and ADVE02_v2_13717 and ADVE02_v2_12835 and ADVE02_v2_12936 and ADVE02_v2_12932 and ADVE02_v2_13325 and ADVE02_v2_12937 and ADVE02_v2_12500 and ADVE02_v2_11819 and ADVE02_v2_12947 and ADVE02_v2_12497 and ADVE02_v2_10424 and ADVE02_v2_10701 and ADVE02_v2_11491 and ADVE02_v2_12886 and ADVE02_v2_10909 and ADVE02_v2_12934 and ADVE02_v2_12942 and ADVE02_v2_10459 and ADVE02_v2_12914 and ADVE02_v2_12898 and ADVE02_v2_11222 | -
4-Hydroxy-L-glutamate:2-oxoglutarate aminotransferase | 2-Oxoglutarate + 4-Hydroxy-L-glutamate <=> L-Glutamate + 4-Hydroxy-2-oxoglutarate | cytosol | 2.6.1.23 | ADVE02_v2_12831 and ADVE02_v2_10599 and ADVE02_v2_10391 | -
10-Formyltetrahydrofolate:L-glutamate ligase (ADP-forming) | ATP + L-Glutamate + 10-Formyltetrahydrofolate => ADP + Phosphate + H+ + 10-Formyl-THF-L-glutamate | cytosol | 6.3.2.12, 6.3.2.17 | ADVE02_v2_11888 | -
gamma-glutamyltranspeptidase family protein | L-Glutamate + H+ + L-3-Cyanoalanine => H2O + CO2 + gamma-Glutamyl-3-aminopropiononitrile | cytosol | 2.3.2.2 | ADVE02_v2_10155 | -
2-Acetolactate methylmutase | ALCTT <=> 2-Oxo-3-hydroxyisovalerate | cytosol | 5.4.99.3 | ADVE02_v2_13727 | -
3-Oxooctodecanoyl-ACP:malonyl-[acyl-carrier-protein] C-acyltransferase (decarboxylating) | hexadecanoyl-acp + Malonyl-acyl-carrierprotein- => CO2 + ACP + 3-Oxooctodecanoyl-ACP | cytosol | 2.3.1.0 | ADVE02_v2_11830 and ADVE02_v2_11449 and ADVE02_v2_14383 and ADVE02_v2_12711 and ADVE02_v2_11400 and ADVE02_v2_30095 | -
3-Hydroxyoctodecanoyl-ACP:NADP+ oxidoreductase | NADPH + H+ + 3-Oxooctodecanoyl-ACP <=> NADP + 3-Hydroxyoctodecanoyl-ACP | cytosol | 1.1.1.0 | ADVE02_v2_11402 and ADVE02_v2_20092 and ADVE02_v2_12828 and ADVE02_v2_12476 | -
(3R)-3-Hydroxyoctadecanoyl-[acyl-carrier-protein] hydro-lyase | 3-Hydroxyoctodecanoyl-ACP <=> H2O + trans-Octodec-2-enoyl-ACP | cytosol | 4.2.1.0 | - | -
trans-Octodec-2-enoyl-ACP:NAD+ oxidoreductase (A-specific) | NADH + H+ + trans-Octodec-2-enoyl-ACP => NAD + Octodecanoyl-ACP | cytosol | 1.3.1.0 | ADVE02_v2_13177 and ADVE02_v2_11585 | -
rxn04132 | H2O + 5-Hydroxyisourate => CO2 + H+ + (R)-Allantoin | cytosol | - | - | -
FACOAL140(ISO) | ATP + CoA + fa1 => PPi + AMP + fa1coa | cytosol | 6.2.1.3 | ADVE02_v2_30026 and ADVE02_v2_12534 and ADVE02_v2_30029 and ADVE02_v2_11405 and ADVE02_v2_12278 and ADVE02_v2_10271 and ADVE02_v2_30024 and ADVE02_v2_12525 and ADVE02_v2_30027 | -
malonate carboxy-lyase (biotin-independent/biotin-dependent) | H+ + Malonate => CO2 + Acetate | cytosol | 4.1.1.88, 4.1.1.89 | ADVE02_v2_12299 | -
L-phenylalanine,tetrahydrobiopterin:oxygen oxidoreductase(4-hydroxylating) | O2 + L-Phenylalanine + Tetrahydrobiopterin => L-Tyrosine + 4a-Hydroxytetrahydrobiopterin | cytosol | 1.14.16.1 | ADVE02_v2_13212 | -
4a-hydroxytetrahydrobiopterin hydro-lyase | 4a-Hydroxytetrahydrobiopterin <=> H2O + Dihydrobiopterin | cytosol | 4.2.1.96 | ADVE02_v2_12973 | -
R11767 | 7,8-Dihydrobiopterin <=> Dihydrobiopterin | cytosol | - | - | -
peptide-methionine:thioredoxin-disulfide S-oxidoreductase | H2O + trdox + Peptide-L-methionine <=> trdrd + Peptide-L-methionine (R)-S-oxide | cytosol | 1.8.4.12 | ADVE02_v2_12570 | -
glycerol-3-phosphate: acyl-coa acyltransferase (16:0) | H+ + Glycerol-3-phosphate + Palmitoyl-CoA => CoA + 1-hexadecanoyl-sn-glycerol 3-phosphate | cytosol | 2.3.1.15 | ADVE02_v2_14384 and ADVE02_v2_10432 | -
palmitoyl-1-acylglycerol-3-phosphate O-acyltransferase | Palmitoyl-CoA + 1-hexadecanoyl-sn-glycerol 3-phosphate => CoA + 1,2-dihexadecanoyl-sn-glycerol 3-phosphate | cytosol | 2.3.1.51 | ADVE02_v2_10240 and ADVE02_v2_13042 | -
FACOAL170(ISO) | ATP + CoA + fa11 => PPi + AMP + fa11coa | cytosol | 6.2.1.3 | ADVE02_v2_30026 and ADVE02_v2_12534 and ADVE02_v2_30029 and ADVE02_v2_11405 and ADVE02_v2_12278 and ADVE02_v2_10271 and ADVE02_v2_30024 and ADVE02_v2_12525 and ADVE02_v2_30027 | -
FACOAL150(ISO) | ATP + CoA + fa3 => PPi + AMP + fa3coa | cytosol | 6.2.1.3 | ADVE02_v2_30026 and ADVE02_v2_12534 and ADVE02_v2_30029 and ADVE02_v2_11405 and ADVE02_v2_12278 and ADVE02_v2_30024 and ADVE02_v2_10271 and ADVE02_v2_12525 and ADVE02_v2_30027 | -
rxn04133 | H2O + 5-Hydroxyisourate => CO2 + H+ + Allantoin | cytosol | - | - | -
Nomega,Nomega'-dimethyl-L-arginine dimethylamidohydrolase | H2O + NG,NG-Dimethyl-L-arginine => Citrulline + (CH3)2NH | cytosol | 3.5.3.18 | ADVE02_v2_11357 | -
protein-dithiol:NADP+ oxidoreductase | NADP + Protein dithiol <=> NADPH + H+ + Protein disulfide | cytosol | 1.8.1.8 | ADVE02_v2_14140 | -
Cystathionine L-homocysteine-lyase (deaminating) | H2O + Cystathionine => NH3 + Pyruvate + Homocysteine | cytosol | 4.4.1.8 | ADVE02_v2_10613 | -
2-Acetolactate pyruvate-lyase (carboxylating) | TPP + ALCTT <=> Pyruvate + 2-Hydroxyethyl-ThPP | cytosol | 2.2.1.6 | ADVE02_v2_13723 and ADVE02_v2_13724 | -
Lumped reaction for synthesis of pimelate | 2 H2O + Pyruvate + Oxaloacetate + H+ => Pimelate + 3 O2 | cytosol | - | - | -
(S)-2-Aceto-2-hydroxybutanoate pyruvate-lyase (carboxylating) | 2-Oxobutyrate + 2-Hydroxyethyl-ThPP <=> TPP + 2-Aceto-2-hydroxybutanoate | cytosol | 2.2.1.6 | ADVE02_v2_13724 and ADVE02_v2_13723 | -
stearoyl-cardiolipin synthase | 2 Phosphatidylglycerol dioctadecanoyl => Glycerol + Stearoylcardiolipin (B. subtilis) | cytosol | - | - | -
rxn12008 | all-trans-Heptaprenyl diphosphate + Isopentenyldiphosphate => H+ + Farnesylfarnesylgeraniol + PPi | cytosol | 2.5.1.- | - | -
menaquinone biosynthesis protein-related | Isochorismate + 2-Oxoglutarate + H+ => CO2 + SHCHC + Pyruvate | cytosol | 4.1.3.-, 4.1.1.71, 2.5.1.64 | - | -
ATP required for non-growth associated maintenance | ATP + H2O => ADP + H+ + Phosphate | cytosol | - | - | -
FADH2:NAD+ oxidoreductase | NADH + FAD + H+ => NAD + FADH2 | cytosol | 1.5.1.37 | ADVE02_v2_10851 | -
methylmalonate:CoA ligase (AMP-forming) | ATP + CoA + Methylmalonate <=> PPi + AMP + H+ + L-methylmalonyl-CoA | cytosol | - | ADVE02_v2_11355 | -
PHB_polymerase | (R)-3-Hydroxybutanoyl-CoA => CoA + PHB | cytosol | - | ADVE02_v2_14145 or ADVE02_v2_12833 | -
PHB_depolymerase | PHB + H2O => (R)-3-Hydroxybutanoate | cytosol | - | ADVE02_v2_11620 or ADVE02_v2_13857 or ADVE02_v2_13998 | - Closed in the default model.
particulate methane monooxygenase: direct-coupling mode | Methane + 2 Cytochrome c2+ + O2 + 2 H+ => Methanol + 2 Cytochrome c3+ + H2O | cytosol | - | (ADVE02_v2_10402 or ADVE02_12978) and (ADVE02_v2_10400 or ADVE02_12979) and (ADVE02_v2_10399 or ADVE02_12980) | -
rxn00847 | Pyrroloquinoline-quinone + Methanol => Formaldehyde + PQQH2 | cytosol | 1.1.99.8 | ADVE02_v2_12117 and ADVE02_v2_11799 and ADVE02_v2_12109 | - Closed in the default model.
PQQ recharge using O2 | O2 + 2 PQQH2 => 2 H2O + 2 Pyrroloquinoline-quinone | cytosol | 1.3.3.- | - | -
particulate methane monooxygenase: redox-arm and uphill-e-transfer modes | Methane + O2 + Ubiquinol-8 => Methanol + Ubiquinone-8 + H2O | cytosol | - | (ADVE02_v2_10402 or ADVE02_12978) and (ADVE02_v2_10400 or ADVE02_12979) and (ADVE02_v2_10399 or ADVE02_12980) | -